One subsystem of AGORA2 Helicobacter pylori HP250ASi, a genome-scale metabolic model of Helicobacter pylori HP250ASi, version 2.01: 4 reactions and 6 genes.
Reactions are grouped by the subsystem they have in other AGORA2 strains.

- NAD+ + All-trans-Retinol <=> H+ + NADH + All-trans-Retinal in the cytoplasm. Retinol Dehydrogenase (All-Trans) (EC 1.1.1.1, 1.1.1.105), encoded by HMPREF1441_RS07540 or HMPREF1441_RS00320 or WP_025448456.1.
- All-trans-Retinol <=> 11-cis-retinol in the cytoplasm. Retinol Isomerase (11-Cis) (EC 5.2.1.7), encoded by WP_001949762.1.
- Palmitoyl-CoA (n-C16:0CoA) + 11-cis-retinol <=> 11-Cis-Retinyl-Palmitate + CoA in the cytoplasm. Long-Chain-Alcohol O-Fatty-Acyltransferase (EC 2.3.1.75, 2.3.1.76, 2.3.1.135), encoded by WP_025448429.1 or HMPREF1441_RS00810.
- Acyl coenzyme A + All-trans-Retinol <=> Retinyl Ester + CoA + H+ in the cytoplasm. Acyl-CoA:retinol O-acyltransferase, encoded by HMPREF1441_RS00810 or WP_025448429.1.

Genes: WP_025448429.1, HMPREF1441_RS00810, HMPREF1441_RS07540, HMPREF1441_RS00320, WP_025448456.1, WP_001949762.1

Subsystem: Vitamin A metabolism